One subsystem of R. opacus model A (LBLQMM/RhodococcusGSM), a genome-scale metabolic model of an organism or community that the file does not name: 5 reactions and 7 genes.
The model file names no subsystems; reactions are grouped by the subsystem or pathway that their identifiers have in BiGG, VMH, KEGG or MetaCyc, so a group may be only a fragment of its pathway.

reaction | equation | compartment | EC | gene rule | PMID
Amidase | H2O + Acetamide => Acetate + Ammonium | cytosol | 3.5.1.4 | WP_005247916.1 | -
Choline dehydrogenase | Choline + NAD+ => Betaine aldehyde + H+ + NADH | cytosol | 1.1.1, 1.1.1.1 | WP_005244787.1 or WP_025432458.1 or WP_025433218.1 | -
D amino acid oxidase | D-Alanine + H2O + O2 => Hydrogen peroxide + Ammonium + Pyruvate | cytosol | 1.4.3.19, 1.4.3.3 | WP_005242135.1 | -
G glutamyltransferase | L-Alanine + Reduced glutathione => Cys-Gly + 5 L Glutamyl L alanine | cytosol | 2.3.2.2 | WP_005245018.1 and WP_037181684.1 | -
NH4OH dissociation | H+ + Ammonium hydroxide <=> H2O + Ammonium | cytosol | - | - | -

Subsystem: Other Amino Acid Metabolism